CoA synthesis in Streptococcus pneumoniae 5652 06
Subsystem of AGORA2 Streptococcus pneumoniae 5652 06, a genome-scale metabolic model of Streptococcus pneumoniae 5652 06, version 2.01. It holds 9 reactions and 8 genes.

1. acyl-carrier protein synthase, EC 2.7.8.7
   apoprotein + CoA → acyl carrier protein + H+ + adenosine 3,5-bismonophosphate(4-)  (cytosol)
   Genes: CN29_RS10660

2. 2 dehydropantoate 2 reductase, EC 1.1.1.169
   2-Dehydropantoate + H+ + NADPH ⇌ NADP+ + (R)-Pantoate  (cytosol)
   Genes: CN29_RS05235

3. Pantothenate Kinase, EC 2.7.1.33
   ATP + (R)-Pantothenate → D-4-Phosphopantothenate + ADP + H+  (cytosol)
   Genes: 760871.3.1303_7.peg

4. Phosphopantothenate-Cysteine Ligase, EC 6.3.2.-, 6.3.2.5
   D-4-Phosphopantothenate + ATP + L-cysteine → N-((R)-4-Phosphopantothenoyl)-L-cysteine + AMP + H+ + Diphosphate  (cytosol)
   Genes: CN29_RS07880

5. Phosphopantothenoylcysteine Decarboxylase, EC 4.1.1.36
   N-((R)-4-Phosphopantothenoyl)-L-cysteine + H+ → CO2 + Pantetheine 4-phosphate  (cytosol)
   Genes: 760871.3.987.peg

6. Phosphopantetheine Adenylyltransferase (Ec 2.7.7.3)
   ATP + H+ + Pantetheine 4-phosphate → Dephospho-CoA + Diphosphate  (cytosol)
   Genes: 760871.3.1861_15.peg

7. Dephospho Coenzyme A Kinase, EC 2.7.1.24
   ATP + Dephospho-CoA → ADP + CoA + H+  (cytosol)
   Genes: 760871.3.1176_12.peg

8. ATP:Pantothenate 4-Phosphotransferase, EC 2.7.1.33
   ATP + pantetheine ⇌ ADP + H+ + Pantetheine 4-phosphate  (cytosol)
   Genes: 760871.3.1303_7.peg

9. (R)-4-Phosphopantothenate:L-Cysteine Ligase Ec:6.3.2.5
   D-4-Phosphopantothenate + CTP + L-cysteine → N-((R)-4-Phosphopantothenoyl)-L-cysteine + CMP + H+ + Diphosphate  (cytosol)
   Genes: 760871.3.986.peg